# Biosynthesis of nucleotide sugars - Stenella coeruleoalba (striped dolphin)
KEGG pathway scoo01250
Organism: Stenella coeruleoalba (striped dolphin)
The steps and any description are KEGG's general ones. This genome's genes are matched to them by orthology.
Only part of this genome's gene assignments is listed here.
Class: Pathway map

[UDP-Glc biosynthesis, Glc => UDP-Glc (module M00549, complete in this genome)]
1. alpha-D-Glucose => alpha-D-Glucose 6-phosphate. ATP + alpha-D-Glucose <=> ADP + alpha-D-Glucose 6-phosphate (R01786, EC 2.7.1.1). Catalysed by hexokinase: HK1 (307175356), HKDC1 (307175357), HK3 (307183602), HK2 (307195949).
2. alpha-D-Glucose 6-phosphate => D-Glucose 1-phosphate. D-Glucose 1-phosphate <=> alpha-D-Glucose 6-phosphate (R00959, EC 5.4.2.2). Catalysed by phosphoglucomutase: PGM1 (307186822).
3. D-Glucose 1-phosphate => UDP-glucose. Reaction R00289.

[GDP-Man biosynthesis, Man => GDP-Man (module M01015, complete in this genome)]
1. D-Mannose => D-Mannose 6-phosphate. ATP + D-Mannose <=> ADP + D-Mannose 6-phosphate (R01326, EC 2.7.1.1). Catalysed by hexokinase: HK1, HKDC1, HK3, HK2.
2. D-Mannose 6-phosphate <=> D-Mannose 1-phosphate (R01818, EC 5.4.2.8). Catalysed by phosphomannomutase: PMM1 (307194877), PMM2 (307197963).
3. D-Mannose 1-phosphate => GDP-mannose. Reaction R00885.

[CMP-Neu5Ac/Neu5Gc biosynthesis, animals, UDP-GlcNAc => CMP-Neu5Ac => CMP-Neu5Gc (module M00955, partly present)]
1. UDP-N-acetyl-alpha-D-glucosamine => N-Acetyl-D-mannosamine. UDP-N-acetyl-alpha-D-glucosamine + H2O <=> N-Acetyl-D-mannosamine + UDP (R00414, EC 3.2.1.183). Catalysed by bifunctional UDP-N-acetylglucosamine 2-epimerase / N-acetylmannosamine kinase: GNE (307188789).
2. N-Acetyl-D-mannosamine => N-Acetyl-D-mannosamine 6-phosphate. ATP + N-Acetyl-D-mannosamine <=> ADP + N-Acetyl-D-mannosamine 6-phosphate (R02705, EC 2.7.1.60). Catalysed by bifunctional UDP-N-acetylglucosamine 2-epimerase / N-acetylmannosamine kinase: GNE.
3. N-Acetyl-D-mannosamine 6-phosphate => N-Acetylneuraminate 9-phosphate. Reaction R04435.
4. N-Acetylneuraminate 9-phosphate => N-Acetylneuraminate. Reaction R01805.
5. N-Acetylneuraminate <=> CMP-N-acetylneuraminate. CTP + N-Acetylneuraminate <=> Diphosphate + CMP-N-acetylneuraminate (R01117, EC 2.7.7.43). Catalysed by N-acylneuraminate/3-deoxy-D-glycero-D-galacto-nononate cytidylyltransferase: CMAS (307194051).
6. CMP-N-acetylneuraminate <=> CMP-N-glycoloylneuraminate. CMP-N-acetylneuraminate + 2 Ferrocytochrome b5 + Oxygen + 2 H+ <=> CMP-N-glycoloylneuraminate + 2 Ferricytochrome b5 + H2O (R01115, EC 1.14.18.2). Catalysed by CMP-N-acetylneuraminate monooxygenase: ACYUVP_017683 (307192410).

[Further reactions]
  N-Acetyl-alpha-D-glucosamine 1-phosphate => UDP-N-acetyl-alpha-D-glucosamine. UTP + N-Acetyl-alpha-D-glucosamine 1-phosphate <=> Diphosphate + UDP-N-acetyl-alpha-D-glucosamine (R00416, EC 2.7.7.23). Catalysed by UDP-N-acetylglucosamine/UDP-N-acetylgalactosamine diphosphorylase: UAP1 (307183565), UAP1L1 (307189311).
  GDP-mannose => GDP-4-dehydro-6-deoxy-D-mannose. GDP-mannose <=> GDP-4-dehydro-6-deoxy-D-mannose + H2O (R00888, EC 4.2.1.47). Catalysed by GDPmannose 4,6-dehydratase: GMDS (307193012).
  N-Acetyl-alpha-D-galactosamine 1-phosphate => UDP-N-acetyl-D-galactosamine. UTP + N-Acetyl-alpha-D-galactosamine 1-phosphate <=> Diphosphate + UDP-N-acetyl-D-galactosamine (R10183, EC 2.7.7.83). Catalysed by UDP-N-acetylglucosamine/UDP-N-acetylgalactosamine diphosphorylase: UAP1, UAP1L1.
  3-Deoxy-D-glycero-D-galacto-non-2-ulopyranosonate => CMP-3-deoxy-D-glycero-D-galacto-non-2-ulopyranosonate. CTP + 3-Deoxy-D-glycero-D-galacto-non-2-ulopyranosonate <=> Diphosphate + CMP-3-deoxy-D-glycero-D-galacto-non-2-ulopyranosonate (R11441, EC 2.7.7.92). Catalysed by N-acylneuraminate/3-deoxy-D-glycero-D-galacto-nononate cytidylyltransferase: CMAS.
  UDP-glucose => UDP-glucuronate. UDP-glucose + H2O + 2 NAD+ <=> UDP-glucuronate + 2 NADH + 2 H+ (R00286, EC 1.1.1.22). Catalysed by UDPglucose 6-dehydrogenase: UGDH (307185211).
  UDP-glucose <=> UDP-alpha-D-galactose (R00291, EC 5.1.3.2). Catalysed by UDP-glucose 4-epimerase: GALE (307186825).
  L-Fucose 1-phosphate => GDP-L-fucose. GTP + L-Fucose 1-phosphate <=> Diphosphate + GDP-L-fucose (R01951, EC 2.7.7.30). Catalysed by fucose-1-phosphate guanylyltransferase: FPGT (307176149).
  D-Fructose => D-Fructose 6-phosphate. ATP + D-Fructose <=> ADP + D-Fructose 6-phosphate (R00760, EC 2.7.1.1). Catalysed by hexokinase: HK1, HKDC1, HK3, HK2.
  D-Glucosamine => D-Glucosamine 6-phosphate. ATP + D-Glucosamine <=> ADP + D-Glucosamine 6-phosphate (R01961, EC 2.7.1.1). Catalysed by hexokinase: HK1, HKDC1, HK3, HK2.
  N-Acetyl-D-galactosamine => N-Acetyl-alpha-D-galactosamine 1-phosphate. N-Acetyl-D-galactosamine + ATP <=> N-Acetyl-alpha-D-galactosamine 1-phosphate + ADP (R08967, EC 2.7.1.157). Catalysed by N-acetylgalactosamine kinase: GALK2 (307182868).

[Modules complete in this genome]
  UDP-Glc biosynthesis, Glc => UDP-Glc (M00549)
  UDP-GlcNAc biosynthesis, GlcNAc => UDP-GlcNAc (M01003)
  GDP-Man biosynthesis, Man => GDP-Man (M01015)
  GDP-Man biosynthesis, Fru-6P => GDP-Man (M01000)
